Methionine Metabolism in Lactobacillus mindensis DSM 14500
Subsystem of EMBL GEMs Lactobacillus mindensis DSM 14500, a genome-scale metabolic model of Lactobacillus mindensis DSM 14500. It holds 21 reactions and 8 genes.
The model file names no subsystems; reactions are grouped by the subsystem or pathway that their identifiers have in BiGG, VMH, KEGG or MetaCyc, so a group may be only a fragment of its pathway.

reaction | equation | compartment | EC | gene rule | PMID
Homoserine O trans acetylase | Acetyl-CoA + L-Homoserine ⇌ CoA + O Acetyl L homoserine | cytosol | 2.3.1.31 | - | -
O acetylhomoserine  thiol  lyase | Hydrogen sulfide + O Acetyl L homoserine → Acetate + H+ + L-Homocysteine | cytosol | 2.5.1.49 | WP_057888015.1 | -
Homocysteine S-methyltransferase | S-Adenosyl-L-methionine + L-Homocysteine → S-Adenosyl-L-homocysteine + H+ + L-Methionine | cytosol | 2.1.1.10 | - | -
S-adenosylhomocysteine nucleosidase | S-Adenosyl-L-homocysteine + H2O → Adenine + S-Ribosyl-L-homocysteine | cytosol | 3.2.2.9 | WP_057887337.1 | -
S-ribosylhomocysteine cleavage enzyme | S-Ribosyl-L-homocysteine → 4,5-dihydroxy-2,3-pentanedione + L-Homocysteine | cytosol | 4.4.1.21 | WP_057887464.1 | -
4,5-dihydroxy-2,3-pentanedione cyclization (spontaneous) | 4,5-dihydroxy-2,3-pentanedione → (2R,4S)-2-methyl-2,4-dihydroxydihydrofuran-3-one | cytosol | - | none (spontaneous) | -
(2R,4S)-2-methyl-2,3,3,4-tetrahydroxytetrahydrofuran synthesis (spontaneous) | H2O + (2R,4S)-2-methyl-2,4-dihydroxydihydrofuran-3-one → (2R,4S)-2-methyl-2,3,3,4-tetrahydroxytetrahydrofuran | cytosol | - | none (spontaneous) | -
Methionine synthase | 5-Methyltetrahydrofolate + L-Homocysteine → H+ + L-Methionine + 5,6,7,8-Tetrahydrofolate | cytosol | 2.1.1.13 | WP_057888045.1 | -
Methionine adenosyltransferase | ATP + H2O + L-Methionine → S-Adenosyl-L-methionine + Phosphate + Diphosphate | cytosol | 2.5.1.6 | WP_057887040.1 | -
Methionine oxidation (spontaneous) | Hydrogen peroxide + L-Methionine → H2O + L-Methionine Sulfoxide | cytosol | - | none (spontaneous) | -
L-methionine-S-oxide reductase | L-Methionine Sulfoxide + Reduced thioredoxin → H2O + L-Methionine + Oxidized thioredoxin | cytosol | 1.8.4.14 | WP_057886978.1 | -
Methionine oxidation 2 (spontaneous) | Hydrogen peroxide + L-Methionine → H2O + L-methionine-R-sulfoxide | cytosol | - | none (spontaneous) | -
L-methionine-R-sulfoxide reductase | L-methionine-R-sulfoxide + Reduced thioredoxin → H2O + L-Methionine + Oxidized thioredoxin | cytosol | 1.8.4.14 | WP_057886978.1 | -
METS | 5-Methyltetrahydrofolate + L-Homocysteine → L-Methionine + 5,6,7,8-Tetrahydrofolate | cytosol | 2.1.1.13 | WP_057888045.1 | -
Metb1 | L-Cysteine + O Acetyl L homoserine → Acetate + L-Cystathionine + H+ | cytosol | 2.5.1.48 | WP_057888015.1 | -
Cystathionine g lyase | L-Cystathionine + H2O → 2-Oxobutanoate + L-Cysteine + Ammonium | cytosol | 4.4.1.1 | WP_057888015.1 | -
O-succinylhomoserine lyase (L-cysteine) | L-Cysteine + O-Succinyl-L-homoserine → L-Cystathionine + H+ + Succinate | cytosol | 2.5.1.48 | WP_057888015.1 | -
Cystathionine b-lyase | L-Cystathionine + H2O → L-Homocysteine + Ammonium + Pyruvate | cytosol | 4.4.1.8 | WP_057887460.1 or WP_057887834.1 | -
Homoserine O-succinyltransferase | L-Homoserine + Succinyl-CoA → CoA + O-Succinyl-L-homoserine | cytosol | 2.3.1.46 | - | -
O-succinylhomoserine lyase (H2S) | Hydrogen sulfide + O-Succinyl-L-homoserine → H+ + L-Homocysteine + Succinate | cytosol | 2.5.1.48 | WP_057888015.1 | -
O succinylhomoserine lyase  elimination   reversible | H2O + O-Succinyl-L-homoserine → 2-Oxobutanoate + H+ + Ammonium + Succinate | cytosol | 4.2.99.9 | WP_057887460.1 or WP_057888015.1 | -

Genes: WP_057887337.1, WP_057888015.1, WP_057887460.1, WP_057887834.1, WP_057887040.1, WP_057888045.1, WP_057886978.1, WP_057887464.1